GCF_002814255.1 (pascalaldo/bigg_models_data): Purine and Pyrimidine Biosynthesis
Organism: an organism or community that the file does not name
22 reactions and 31 genes.
The model file names no subsystems; reactions are grouped by the subsystem or pathway that their identifiers have in BiGG, VMH, KEGG or MetaCyc, so a group may be only a fragment of its pathway.

1. Adenylosuccinate synthase (ADSS), EC 6.3.4.4
   L-Aspartate + GTP + IMP -> N6-(1,2-Dicarboxyethyl)-AMP + GDP + 2 H+ + Phosphate  (cytosol)
   Genes: CLOINNGCF_002814255_04205

2. Adenylsuccinate lyase (ADSL1r), EC 4.3.2.2
   N6-(1,2-Dicarboxyethyl)-AMP <-> AMP + Fumarate  (cytosol)
   Genes: CLOINNGCF_002814255_04225

3. Adenylosuccinate lyase (ADSL2r), EC 4.3.2.2
   (S)-2-[5-Amino-1-(5-phospho-D-ribosyl)imidazole-4-carboxamido]succinate <-> 5-Amino-1-(5-Phospho-D-ribosyl)imidazole-4-carboxamide + Fumarate  (cytosol)
   Genes: CLOINNGCF_002814255_04225

4. Phosphoribosylaminoimidazolecarboxamide formyltransferase (AICART), EC 2.1.2.3
   10-Formyltetrahydrofolate + 5-Amino-1-(5-Phospho-D-ribosyl)imidazole-4-carboxamide <-> 5-Formamido-1-(5-phospho-D-ribosyl)imidazole-4-carboxamide + 5,6,7,8-Tetrahydrofolate  (cytosol)
   Genes: CLOINNGCF_002814255_15030

5. IMP cyclohydrolase (IMPC), EC 2.1.2.3, 3.5.4.10
   H2O + IMP <-> 5-Formamido-1-(5-phospho-D-ribosyl)imidazole-4-carboxamide  (cytosol)
   Genes: CLOINNGCF_002814255_15030

6. Phosphoribosylglycinamide formyltransferase (GARFT), EC 2.1.2.2
   10-Formyltetrahydrofolate + N1-(5-Phospho-D-ribosyl)glycinamide <-> N2-Formyl-N1-(5-phospho-D-ribosyl)glycinamide + H+ + 5,6,7,8-Tetrahydrofolate  (cytosol)
   Genes: CLOINNGCF_002814255_15025

7. Phosphoribosylformylglycinamidine synthase (PRFGS), EC 6.3.5.3
   ATP + N2-Formyl-N1-(5-phospho-D-ribosyl)glycinamide + L-Glutamine + H2O -> ADP + 2-(Formamido)-N1-(5-phospho-D-ribosyl)acetamidine + L-Glutamate + 2 H+ + Phosphate  (cytosol)
   Genes: CLOINNGCF_002814255_15005

8. Aspartate carbamoyltransferase (ASPCT), EC 2.1.3.2
   L-Aspartate + Carbamoyl phosphate -> N-Carbamoyl-L-aspartate + H+ + Phosphate  (cytosol)
   Genes: CLOINNGCF_002814255_05225 or CLOINNGCF_002814255_05560

9. Dihydroorotase (DHORTS), EC 3.5.2.3
   (S)-Dihydroorotate + H2O <-> N-Carbamoyl-L-aspartate + H+  (cytosol)
   Genes: CLOINNGCF_002814255_05225 or CLOINNGCF_002814255_05555 or CLOINNGCF_002814255_06055

10. CTP synthase (glutamine) (CTPS2), EC 6.3.4.2
   ATP + L-Glutamine + H2O + UTP -> ADP + CTP + L-Glutamate + 2 H+ + Phosphate  (cytosol)
   Genes: CLOINNGCF_002814255_04220

11. Dihydroorotic acid (menaquinone-8) (DHORD5)
   (S)-Dihydroorotate + Menaquinone 8 -> Menaquinol 8 + Orotate  (cytosol)
   Genes: CLOINNGCF_002814255_13125

12. Orotate phosphoribosyltransferase (ORPT), EC 2.4.2.10
   Orotidine 5'-phosphate + Diphosphate <-> Orotate + 5-Phospho-alpha-D-ribose 1-diphosphate  (cytosol)
   Genes: CLOINNGCF_002814255_05525

13. Glutamine phosphoribosyldiphosphate amidotransferase (GLUPRT), EC 2.4.2.14
   L-Glutamine + H2O + 5-Phospho-alpha-D-ribose 1-diphosphate -> L-Glutamate + Diphosphate + 5-Phospho-beta-D-ribosylamine  (cytosol)
   Genes: CLOINNGCF_002814255_03285 or CLOINNGCF_002814255_20600

14. Phosphoribosylglycinamide synthase (PRAGSr), EC 6.3.4.13
   ATP + Glycine + 5-Phospho-beta-D-ribosylamine <-> ADP + N1-(5-Phospho-D-ribosyl)glycinamide + H+ + Phosphate  (cytosol)
   Genes: CLOINNGCF_002814255_12625 or CLOINNGCF_002814255_13615

15. GAR transformylase-T (GART), EC 2.1.2.-
   ATP + Formate + N1-(5-Phospho-D-ribosyl)glycinamide -> ADP + N2-Formyl-N1-(5-phospho-D-ribosyl)glycinamide + H+ + Phosphate  (cytosol)
   Genes: CLOINNGCF_002814255_05225

16. Dihydoorotic acid dehydrogenase  irreversible (DHORDi), EC 1.3.99.11
   (S)-Dihydroorotate + O2 -> Hydrogen peroxide + Orotate  (cytosol)
   Genes: CLOINNGCF_002814255_05535 and CLOINNGCF_002814255_05540

17. IMP dehydrogenase (IMPD), EC 1.1.1.205
   H2O + IMP + NAD+ -> H+ + NADH + Xanthosine 5'-phosphate  (cytosol)
   Genes: CLOINNGCF_002814255_02475 or CLOINNGCF_002814255_17705

18. GMP synthase (GMPS2), EC 6.3.5.2
   ATP + L-Glutamine + H2O + Xanthosine 5'-phosphate -> AMP + L-Glutamate + GMP + 2 H+ + Diphosphate  (cytosol)
   Genes: CLOINNGCF_002814255_02660 or CLOINNGCF_002814255_20430

19. Guanylate kinase  GMPdATP (GK2), EC 2.7.4.8
   DATP + GMP <-> DADP + GDP  (cytosol)
   Genes: CLOINNGCF_002814255_02045

20. Orotidine-5'-phosphate decarboxylase (OMPDC), EC 4.1.1.23
   H+ + Orotidine 5'-phosphate -> CO2 + UMP  (cytosol)
   Genes: CLOINNGCF_002814255_05530

21. Phosphoribosylaminoimidazolesuccinocarboxamide synthase (PRASCSi), EC 6.3.2.6
   5-amino-1-(5-phospho-D-ribosyl)imidazole-4-carboxylate + L-Aspartate + ATP -> (S)-2-[5-Amino-1-(5-phospho-D-ribosyl)imidazole-4-carboxamido]succinate + ADP + H+ + Phosphate  (cytosol)
   Genes: CLOINNGCF_002814255_04230

22. YUMP synthetase (YUMPS)
   Alpha-D-Ribose 5-phosphate + Uracil <-> H2O + Pseudouridine 5 phosphate  (cytosol)
   Genes: CLOINNGCF_002814255_04105 or CLOINNGCF_002814255_16740 or (CLOINNGCF_002814255_04105 and CLOINNGCF_002814255_18455) or (CLOINNGCF_002814255_02865 and CLOINNGCF_002814255_03870 and CLOINNGCF_002814255_04570)